One subsystem of Latilactobacillus_curvatus_ELA214062__testmultiplegenomes.RAST.fbamodel (TheMEMOLab/SalmonMicrobialGenomeAtlas_SMGA), a genome-scale metabolic model of Latilactobacillus curvatus: 4 reactions and 7 genes.
The model file names no subsystems; reactions are grouped by the subsystem or pathway that their identifiers have in BiGG, VMH, KEGG or MetaCyc, so a group may be only a fragment of its pathway.

1. propanoyl CoA formate C propanoyltransferase, EC 2.3.1.-, 2.3.1.54
   CoA + 2-Oxobutyrate ⇌ Formate + Propionyl-CoA  (cytosol_0)
   Genes: Latilactobacillus_curvatus_ELA214062__testmultiplegenomes.RAST.CDS.528

2. propanoyl CoA phosphate propanoyltransferase, EC 2.3.1.-, 2.3.1.222, 2.3.1.8
   Phosphate + Propionyl-CoA ⇌ CoA + Propionyl phosphate  (cytosol_0)
   Genes: Latilactobacillus_curvatus_ELA214062__testmultiplegenomes.RAST.CDS.1220

3. glycerone phosphate phosphate lyase methylglyoxal forming, EC 4.2.3.3
   Glycerone-phosphate → Phosphate + 2-Oxopropanal  (cytosol_0)
   Genes: Latilactobacillus_curvatus_ELA214062__testmultiplegenomes.RAST.CDS.1015

4. Propane-1,3-diol:NAD+ 1-oxidoreductase, EC 1.1.1.1, 1.1.1.202
   NADH + H+ + Propanal ⇌ NAD + Optal  (cytosol_0)
   Genes: Latilactobacillus_curvatus_ELA214062__testmultiplegenomes.RAST.CDS.1574 or Latilactobacillus_curvatus_ELA214062__testmultiplegenomes.RAST.CDS.214 or Latilactobacillus_curvatus_ELA214062__testmultiplegenomes.RAST.CDS.1575 or Latilactobacillus_curvatus_ELA214062__testmultiplegenomes.RAST.CDS.477

Genes: Latilactobacillus_curvatus_ELA214062__testmultiplegenomes.RAST.CDS.528, Latilactobacillus_curvatus_ELA214062__testmultiplegenomes.RAST.CDS.1015, Latilactobacillus_curvatus_ELA214062__testmultiplegenomes.RAST.CDS.1220, Latilactobacillus_curvatus_ELA214062__testmultiplegenomes.RAST.CDS.1574, Latilactobacillus_curvatus_ELA214062__testmultiplegenomes.RAST.CDS.214, Latilactobacillus_curvatus_ELA214062__testmultiplegenomes.RAST.CDS.1575, Latilactobacillus_curvatus_ELA214062__testmultiplegenomes.RAST.CDS.477

Subsystem: Propanoate metabolism